Transport, extracellular in Staphylococcus aureus subsp aureus 21272 (part 2 of 2)
Subsystem of AGORA2 Staphylococcus aureus subsp aureus 21272, a genome-scale metabolic model of Staphylococcus aureus subsp aureus 21272, version 2.01. It holds 180 reactions and 140 genes.

reaction | equation | compartment | EC | gene rule | PMID
GLYMETabc: Glycyl-L-methionine transport via ABC system | ATP [cytosol] + Glycyl-L-methionine [extracellular space] + H2O [cytosol] -> ADP [cytosol] + Glycyl-L-methionine [cytosol] + H+ [cytosol] + phosphate [cytosol] | several | - | (SA21272_RS16350 or SA21272_RS16330) or (SA21272_RS16360 or SA21272_RS16320) or (SA21272_RS16335 or SA21272_RS16355) or SA21272_RS14925 or (SA21272_RS16340 or SA21272_RS08440 or SA21272_RS16345) | -
GLYPHEabc: Glycyl-L-phenylalanine transport via ABC system | ATP [cytosol] + Glycylphenylalanine [extracellular space] + H2O [cytosol] -> ADP [cytosol] + Glycylphenylalanine [cytosol] + H+ [cytosol] + phosphate [cytosol] | several | - | (SA21272_RS16330 or SA21272_RS16350) or (SA21272_RS16360 or SA21272_RS16320) or (SA21272_RS16355 or SA21272_RS16335) or SA21272_RS14925 or (SA21272_RS16340 or SA21272_RS16345 or SA21272_RS08440) | -
GLYPROabc: Glycyl-L-proline transport via ABC system | ATP [cytosol] + Glycylproline [extracellular space] + H2O [cytosol] -> ADP [cytosol] + Glycylproline [cytosol] + H+ [cytosol] + phosphate [cytosol] | several | - | (SA21272_RS16330 or SA21272_RS16350) or (SA21272_RS16320 or SA21272_RS16360) or (SA21272_RS16335 or SA21272_RS16355) or SA21272_RS14925 or (SA21272_RS08440 or SA21272_RS16345 or SA21272_RS16340) | -
GLYTYRabc: Glycyl-L-tyrosine transport via ABC system | ATP [cytosol] + Glycyl-L-tyrosine [extracellular space] + H2O [cytosol] -> ADP [cytosol] + Glycyl-L-tyrosine [cytosol] + H+ [cytosol] + phosphate [cytosol] | several | - | (SA21272_RS16350 or SA21272_RS16330) or (SA21272_RS16360 or SA21272_RS16320) or (SA21272_RS16335 or SA21272_RS16355) or SA21272_RS14925 or (SA21272_RS08440 or SA21272_RS16345 or SA21272_RS16340) | -
GLYt2r: Glycine Reversible Transport via Proton Symport | Glycine [extracellular space] + H+ [extracellular space] <-> Glycine [cytosol] + H+ [cytosol] | several | - | 904750.3.2148_7.peg or 904750.3.411_7.peg | -
H2Ot: H2O Transport via Diffusion | H2O [extracellular space] <-> H2O [cytosol] | several | - | - | -
H2St: h2s transport (diffusion) | Hydrogen sulfide [extracellular space] <-> Hydrogen sulfide [cytosol] | several | - | - | -
HEMEti: Heme transport via ABC system | ATP [cytosol] + H2O [cytosol] + Protoheme [extracellular space] -> ADP [cytosol] + H+ [cytosol] + Protoheme [cytosol] + phosphate [cytosol] | several | 3.6.3.41 | SA21272_RS12590 and (SA21272_RS07865 or SA21272_RS12580 or SA21272_RS14425) and SA21272_RS12585 | -
HG2abc: Mercury (Hg+2) ABC transporter | ATP [cytosol] + H2O [cytosol] + Hg2+ [cytosol] -> ADP [cytosol] + H+ [cytosol] + Hg2+ [extracellular space] + phosphate [cytosol] | several | - | SA21272_RS06825 | -
HISCAT1: Transport of L-Histidine by Y+ Transporter | L-histidine [cytosol] <-> L-histidine [extracellular space] | several | - | 904750.3.2051_16.peg | -
ILEt2r: L-isoleucine reversible transport via proton symport | H+ [extracellular space] + L-isoleucine [extracellular space] <-> H+ [cytosol] + L-isoleucine [cytosol] | several | - | SA21272_RS08780 or SA21272_RS12920 or SA21272_RS08200 | -
INSt2: Inosine Transport in via Proton Symport, Reversible | H+ [extracellular space] + Inosine [extracellular space] <-> H+ [cytosol] + Inosine [cytosol] | several | - | SA21272_RS04775 | -
LACpts: Lactose transport via PEP:Pyr PTS | Lactose [extracellular space] + Phosphoenolpyruvate [cytosol] -> Lactose 6-phosphate [cytosol] + Pyruvate [cytosol] | several | 2.8.3.1 | SA21272_RS12515 or SA21272_RS12510 or SA21272_RS12515 | -
LEUt2r: L-leucine reversible transport via proton symport | H+ [extracellular space] + L-leucine [extracellular space] <-> H+ [cytosol] + L-leucine [cytosol] | several | - | SA21272_RS12920 or SA21272_RS08780 or SA21272_RS08200 | -
LYSt3: L-lysine transport out via proton antiport (cytoplasm to extracellular) | H+ [extracellular space] + L-lysine [cytosol] -> H+ [cytosol] + L-lysine [extracellular space] | several | - | SA21272_RS16055 | -
L_LACt2r: L-Lactate Reversible Transport via Proton Symport | H+ [extracellular space] + L-lactate [extracellular space] <-> H+ [cytosol] + L-lactate [cytosol] | several | - | SA21272_RS14055 or SA21272_RS07840 | -
MALNAt: na1[c]/malate symporter | L-malate [extracellular space] + Sodium [extracellular space] <-> L-malate [cytosol] + Sodium [cytosol] | several | - | SA21272_RS07490 | -
MALt2r: L-malate reversible transport via proton symport | H+ [extracellular space] + L-malate [extracellular space] <-> H+ [cytosol] + L-malate [cytosol] | several | - | SA21272_RS07490 | -
MALTHXabc: maltohexaose transport via ABC system | ATP [cytosol] + H2O [cytosol] + Maltohexaose [extracellular space] -> ADP [cytosol] + H+ [cytosol] + Maltohexaose [cytosol] + phosphate [cytosol] | several | - | SA21272_RS08335 or SA21272_RS08340 or SA21272_RS08325 or SA21272_RS08330 | -
MALTTRabc: Maltotriose transport via ABC system | ATP [cytosol] + H2O [cytosol] + maltotriose [extracellular space] -> ADP [cytosol] + H+ [cytosol] + maltotriose [cytosol] + phosphate [cytosol] | several | 3.6.3 | SA21272_RS08340 and SA21272_RS08325 and SA21272_RS08330 and SA21272_RS08335 | -
MALTabc: maltose transport via ABC system | ATP [cytosol] + H2O [cytosol] + Maltose [extracellular space] -> ADP [cytosol] + H+ [cytosol] + Maltose [cytosol] + phosphate [cytosol] | several | 3.6.3.19 | SA21272_RS08325 or SA21272_RS08325 or (SA21272_RS08340 and SA21272_RS08335 and SA21272_RS08330) | -
MALTpts: maltose transport via PEP:Pyr PTS | Maltose [extracellular space] + Phosphoenolpyruvate [cytosol] -> Maltose 6-phosphate [cytosol] + Pyruvate [cytosol] | several | - | unknown gene and SA21272_RS10960 and SA21272_RS08465 and SA21272_RS08465 | -
MAN6Pt6_2: Mannose-6-phosphate transport via phosphate antiport | D-Mannose 6-phosphate [extracellular space] + 2 phosphate [cytosol] -> D-Mannose 6-phosphate [cytosol] + 2 phosphate [extracellular space] | several | - | SA21272_RS08365 | -
MANabc: mannose transport via ABC transporter | ATP [cytosol] + H2O [cytosol] + D-Mannose [extracellular space] -> ADP [cytosol] + H+ [cytosol] + D-Mannose [cytosol] + phosphate [cytosol] | several | - | - | -
MANpts: D-mannose transport via PEP:Pyr PTS | D-Mannose [extracellular space] + Phosphoenolpyruvate [cytosol] -> D-Mannose 6-phosphate [cytosol] + Pyruvate [cytosol] | several | - | SA21272_RS07230 and SA21272_RS07230 and SA21272_RS10960 and unknown gene and SA21272_RS07230 | -
METALAabc: L-methionyl-L-alanine transport via ABC system | ATP [cytosol] + H2O [cytosol] + L-methionyl-L-alanine [extracellular space] -> ADP [cytosol] + H+ [cytosol] + L-methionyl-L-alanine [cytosol] + phosphate [cytosol] | several | - | (SA21272_RS16330 or SA21272_RS16350) or (SA21272_RS16360 or SA21272_RS16320) or (SA21272_RS16355 or SA21272_RS16335) or SA21272_RS14925 or (SA21272_RS16340 or SA21272_RS16345 or SA21272_RS08440) | -
METDabc: D-methionine transport via ABC system | ATP [cytosol] + H2O [cytosol] + D-Methionine [extracellular space] -> ADP [cytosol] + H+ [cytosol] + D-Methionine [cytosol] + phosphate [cytosol] | several | - | (SA21272_RS09420 or SA21272_RS11890) and unknown gene and (SA21272_RS09425 or SA21272_RS11885) | -
METSOX1abc: L-methionine S-oxide transport via ABC system | ATP [cytosol] + H2O [cytosol] + L-Methionine Sulfoxide [extracellular space] -> ADP [cytosol] + H+ [cytosol] + L-Methionine Sulfoxide [cytosol] + phosphate [cytosol] | several | - | unknown gene and (SA21272_RS09420 or SA21272_RS11890) and (SA21272_RS11885 or SA21272_RS09425) | -
METSOX2abc: L-methionine R-oxide transport via ABC system | ATP [cytosol] + H2O [cytosol] + L-methionine-R-sulfoxide [extracellular space] -> ADP [cytosol] + H+ [cytosol] + L-methionine-R-sulfoxide [cytosol] + phosphate [cytosol] | several | - | (SA21272_RS11885 or SA21272_RS09425) and unknown gene and (SA21272_RS11890 or SA21272_RS09420) | -
METabc: L-methionine transport via ABC system | ATP [cytosol] + H2O [cytosol] + L-methionine [extracellular space] -> ADP [cytosol] + H+ [cytosol] + L-methionine [cytosol] + phosphate [cytosol] | several | - | 904750.3.1085_23.peg or 904750.3.1561_23.peg or 904750.3.678_28.peg or 904750.3.680_26.peg | -
METt2r: L-methionine reversible transport via proton symport | H+ [extracellular space] + L-methionine [extracellular space] <-> H+ [cytosol] + L-methionine [cytosol] | several | - | 904750.3.2041.peg | -
MK8t: Menaquinone Secretion/ Uptake (Menaquinone 8) | Menaquinone 8 [cytosol] <-> Menaquinone 8 [extracellular space] | several | - | - | -
MNLpts: mannitol transport via PEP:Pyr PTS | D-Mannitol [extracellular space] + Phosphoenolpyruvate [cytosol] -> D-Mannitol 1-phosphate [cytosol] + Pyruvate [cytosol] | several | - | SA21272_RS11095 and SA21272_RS11105 and unknown gene and SA21272_RS11105 and SA21272_RS10960 | -
MNabc: manganese transport via ABC system | ATP [cytosol] + H2O [cytosol] + Mn2+ [extracellular space] -> ADP [cytosol] + H+ [cytosol] + Mn2+ [cytosol] + phosphate [cytosol] | several | 3.6.3.35 | SA21272_RS13520 and SA21272_RS13515 and unknown gene and SA21272_RS13525 | -
MNt2: manganese transport in via proton symport | H+ [extracellular space] + Mn2+ [extracellular space] -> H+ [cytosol] + Mn2+ [cytosol] | several | - | SA21272_RS10855 | -
MQN7te: Menaquinone 7 secretion | Menaquinone 7 [cytosol] -> Menaquinone 7 [extracellular space] | several | - | - | -
NACt2r: Nicotinic acid transport by proton symport reversible | H+ [cytosol] + Nicotinate [cytosol] <-> H+ [extracellular space] + Nicotinate [extracellular space] | several | - | - | -
NAt3: sodium transport out via proton antiport | H+ [extracellular space] + Sodium [cytosol] -> H+ [cytosol] + Sodium [extracellular space] | several | - | (SA21272_RS04245 or SA21272_RS14790 or SA21272_RS16250) or ((SA21272_RS04245 or SA21272_RS16250 or SA21272_RS14790) and SA21272_RS11990) | -
NCAMt2r: Nicotinamide transport by proton symport reversible | H+ [cytosol] + Nicotinamide [cytosol] <-> H+ [extracellular space] + Nicotinamide [extracellular space] | several | - | - | -
NH4tb: Transport of Ammonium ion | Ammonium [extracellular space] <-> Ammonium [cytosol] | several | 3.2.1.18 | - | -
NIabc: nickel transport via ABC system | ATP [cytosol] + H2O [cytosol] + nickel [extracellular space] -> ADP [cytosol] + H+ [cytosol] + nickel [cytosol] + phosphate [cytosol] | several | 3.6.3.24 | SA21272_RS07505 | -
NO3t2: nitrate transport in via proton symport | H+ [extracellular space] + Nitrate [extracellular space] -> H+ [cytosol] + Nitrate [cytosol] | several | - | SA21272_RS14540 | -
NO3t7: nitrate transport in via nitrite antiport | Nitrite [cytosol] + Nitrate [extracellular space] -> Nitrite [extracellular space] + Nitrate [cytosol] | several | - | 904750.3.2100_15.peg | -
O2t5i: O2 transport in via diffusion | O2 [extracellular space] -> O2 [cytosol] | several | - | - | -
PBt: Lead (Pb+2) ABC transporter | ATP [cytosol] + H2O [cytosol] + Lead [cytosol] -> ADP [cytosol] + H+ [cytosol] + Lead [extracellular space] + phosphate [cytosol] | several | - | SA21272_RS06825 | -
PIMEtr: pimelate transport via diffusion, reversible | Pimelate [extracellular space] <-> Pimelate [cytosol] | several | - | - | -
PIabc: phosphate transport via ABC system | ATP [cytosol] + H2O [cytosol] + phosphate [extracellular space] -> ADP [cytosol] + H+ [cytosol] + 2 phosphate [cytosol] | several | 3.6.3.27 | SA21272_RS12820 and SA21272_RS12825 and SA21272_RS12815 and SA21272_RS12830 | -
PIt6bi: PIt6b irreversible | H+ [extracellular space] + phosphate [extracellular space] -> H+ [cytosol] + phosphate [cytosol] | several | - | SA21272_RS13675 | -
PIt7ir | 3 Sodium [extracellular space] + phosphate [extracellular space] -> 3 Sodium [cytosol] + phosphate [cytosol] | several | - | SA21272_RS07815 | -
PNTOt4: Pantothenate sodium symporter | Sodium [extracellular space] + (R)-Pantothenate [extracellular space] -> Sodium [cytosol] + (R)-Pantothenate [cytosol] | several | - | 904750.3.1519_1.peg | -
PPIt2e: Diphosphate export via proton symport | H+ [cytosol] + Diphosphate [cytosol] -> H+ [extracellular space] + Diphosphate [extracellular space] | several | - | SA21272_RS13675 | -
PROPAT4te: Transport of Proline via Pat4 | L-proline [extracellular space] <-> L-proline [cytosol] | several | - | SA21272_RS04515 | -
PROt2: L proline transport in via proton symport | H+ [extracellular space] + L-proline [extracellular space] -> H+ [cytosol] + L-proline [cytosol] | several | - | SA21272_RS04515 | -
PROt4: Na+/Proline-L Symporter | Sodium [extracellular space] + L-proline [extracellular space] -> Sodium [cytosol] + L-proline [cytosol] | several | - | SA21272_RS11695 | -
PTRCabc: Putrescine-ABC transport | ATP [cytosol] + H2O [cytosol] + Putrescine [extracellular space] -> ADP [cytosol] + H+ [cytosol] + phosphate [cytosol] + Putrescine [cytosol] | several | 3.6.3.31 | SA21272_RS10875 and unknown genes and SA21272_RS10870 and unknown gene and SA21272_RS10880 and SA21272_RS10885 | -
RIBFLVt2r: riboflavin transport in via proton symport reversible | H+ [extracellular space] + Riboflavin [extracellular space] <-> H+ [cytosol] + Riboflavin [cytosol] | several | - | SA21272_RS13290 | -
SALCpts: salicin transport via PEP:Pyr PTS | Phosphoenolpyruvate [cytosol] + Salicin [extracellular space] -> Pyruvate [cytosol] + Salicin 6-phosphate [cytosol] | several | - | unknown gene and SA21272_RS10960 and unknown genes | -
SBTpts: D sorbitol transport via PEPPyr PTS | Phosphoenolpyruvate [cytosol] + D-glucitol [extracellular space] -> Pyruvate [cytosol] + D-Sorbitol 6-phosphate [cytosol] | several | - | SA21272_RS10960 and unknown genes | -
SERt2r: L-serine reversible transport via proton symport | H+ [extracellular space] + L-serine [extracellular space] <-> H+ [cytosol] + L-serine [cytosol] | several | - | SA21272_RS06125 or SA21272_RS14785 | -
SHEMEabc: Siroheme transport via ABC system | ATP [cytosol] + H2O [cytosol] + Siroheme [extracellular space] -> ADP [cytosol] + H+ [cytosol] + phosphate [cytosol] + Siroheme [cytosol] | several | - | - | -
SO4t2: sulfate transport in via proton symport | H+ [extracellular space] + sulfate [extracellular space] <-> H+ [cytosol] + sulfate [cytosol] | several | - | - | -
SPMDabc: spermidine transport via ABC system | ATP [cytosol] + H2O [cytosol] + Spermidine [extracellular space] -> ADP [cytosol] + H+ [cytosol] + phosphate [cytosol] + Spermidine [cytosol] | several | 3.6.3.31 | SA21272_RS10885 and unknown gene and SA21272_RS10870 and SA21272_RS10880 and SA21272_RS10875 and unknown genes | -
SUCCt2r: succinate transport via proton symport | H+ [extracellular space] + Succinate [extracellular space] <-> H+ [cytosol] + Succinate [cytosol] | several | - | - | -
SUCpts: sucrose transport via PEP:Pyr PTS | Phosphoenolpyruvate [cytosol] + Sucrose [extracellular space] -> Pyruvate [cytosol] + Sucrose 6-phosphate [cytosol] | several | 2.7.1.69 | SA21272_RS13995 and unknown gene and SA21272_RS10960 and SA21272_RS13995 | -
THMDt2r: Thymidine Transport in via Proton Symport Reversible | H+ [extracellular space] + Thymidine [extracellular space] <-> H+ [cytosol] + Thymidine [cytosol] | several | - | SA21272_RS04775 | -
THMDt4: Thymidine Transport in via Sodium Symport | Sodium [extracellular space] + Thymidine [extracellular space] -> Sodium [cytosol] + Thymidine [cytosol] | several | - | SA21272_RS08815 | -
TMAOt2r: Trimethylamine N-oxide transport via proton symport, reversible | H+ [extracellular space] + Trimethylamine N-oxide [extracellular space] <-> H+ [cytosol] + Trimethylamine N-oxide [cytosol] | several | - | - | -
TMAt2r: Trimethylamine transport via proton symport, reversible | H+ [extracellular space] + trimethylamine [extracellular space] <-> H+ [cytosol] + trimethylamine [cytosol] | several | - | - | -
TREpts: trehalose transport via PEP:Pyr PTS | Phosphoenolpyruvate [cytosol] + Trehalose [extracellular space] -> Pyruvate [cytosol] + alpha,alpha-Trehalose 6-phosphate [cytosol] | several | 2.7.1.69 | SA21272_RS09480 and SA21272_RS09480 and unknown gene and SA21272_RS10960 | -
URAt2: uracil transport in via proton symport | H+ [extracellular space] + uracil [extracellular space] -> H+ [cytosol] + uracil [cytosol] | several | - | SA21272_RS15810 | -
UREAt: Urea Transport via Facilitate Diffusion | Urea [extracellular space] <-> Urea [cytosol] | several | - | SA21272_RS12055 | -
URIt2r: Uridine Transport in via Proton Symport Reversible | H+ [extracellular space] + Uridine [extracellular space] <-> H+ [cytosol] + Uridine [cytosol] | several | - | SA21272_RS04775 | -
URIt4: Uridine Transport in via Sodium Symport | Sodium [extracellular space] + Uridine [extracellular space] -> Sodium [cytosol] + Uridine [cytosol] | several | - | SA21272_RS08815 | -
VALt2r: L-valine reversible transport via proton symport | H+ [extracellular space] + L-valine [extracellular space] <-> H+ [cytosol] + L-valine [cytosol] | several | - | SA21272_RS08780 or SA21272_RS12920 or SA21272_RS08200 | -
XANt2: xanthine transport in via proton symport | H+ [extracellular space] + Xanthine [extracellular space] -> H+ [cytosol] + Xanthine [cytosol] | several | - | 904750.3.1038.peg | -
ZNabc: zinc transport via ABC system | ATP [cytosol] + H2O [cytosol] + Zinc [extracellular space] -> ADP [cytosol] + H+ [cytosol] + phosphate [cytosol] + Zinc [cytosol] | several | 3.6.3.5 | SA21272_RS05475 and unknown gene and SA21272_RS05480 | -
r1144: Major Facilitator (Mfs) Tcdb:2.A.18.6.3 | L-glutamate [extracellular space] + Sodium [extracellular space] -> L-glutamate [cytosol] + Sodium [cytosol] | several | - | SA21272_RS14165 | -
r1421: Free Diffusion | formaldehyde [extracellular space] <-> formaldehyde [cytosol] | several | - | - | -
r2137: Major Facilitator(MFS) TCDB:2.A.1.14.6 | Chloride [extracellular space] <-> Chloride [cytosol] | several | - | - | -
ADOCBLabc: Adenosylcobalamin transport via ABC system | Adenosylcobalamin [extracellular space] + ATP [cytosol] + H2O [cytosol] -> Adenosylcobalamin [cytosol] + ADP [cytosol] + H+ [cytosol] + phosphate [cytosol] | several | - | 904750.3.1700_55.peg or 904750.3.50_55.peg | -
CBLTDe: Release of B12 by SIMPle Diffusion | Adenosylcobalamin [cytosol] -> Adenosylcobalamin [extracellular space] | several | - | - | -
CBL1abc: Cob(1)alamin transport via ABC system | ATP [cytosol] + Cob(I)alamin [extracellular space] + H2O [cytosol] -> ADP [cytosol] + Cob(I)alamin [cytosol] + H+ [cytosol] + phosphate [cytosol] | several | 3.6.3.33 | - | -
CBl1te: Cobalamin secretion | Cob(I)alamin [cytosol] -> Cob(I)alamin [extracellular space] | several | - | - | -
Cuabc: Copper transport via ABC system | ATP [cytosol] + Cu2+ [extracellular space] + H2O [cytosol] -> ADP [cytosol] + Cu2+ [cytosol] + H+ [cytosol] + phosphate [cytosol] | several | 3.6.3.4 | SA21272_RS06825 | -
Cut1: Copper export via ATPase | ATP [cytosol] + Cu2+ [cytosol] + H2O [cytosol] -> ADP [cytosol] + Cu2+ [extracellular space] + H+ [cytosol] + phosphate [cytosol] | several | 3.6.3, 3.6.3.4 | SA21272_RS06825 | -
HKt: H+/K+ Gastric/Non-Gastric P-ATPase And ABC ATPase | ATP [cytosol] + H2O [cytosol] + potassium [extracellular space] -> ADP [cytosol] + H+ [extracellular space] + potassium [cytosol] + phosphate [cytosol] | several | 3.6.3.10, 3.6.3.12 | SA21272_RS11425 or SA21272_RS11420 or SA21272_RS11430 | -
Kt1r: potassium transport via uniport reversible (facilitated diffusion) | potassium [extracellular space] <-> potassium [cytosol] | several | - | - | -
Kt3: potassium proton antiporter irreversible | H+ [extracellular space] + potassium [cytosol] -> H+ [cytosol] + potassium [extracellular space] | several | - | SA21272_RS10940 | -
NH4t4: ammonium transport out via K+ antiport | potassium [cytosol] + Ammonium [extracellular space] -> potassium [extracellular space] + Ammonium [cytosol] | several | - | SA21272_RS10335 | -
MG2abc: magnesium transport via ABC system | ATP [cytosol] + H2O [cytosol] + magnesium [extracellular space] -> ADP [cytosol] + H+ [cytosol] + magnesium [cytosol] + phosphate [cytosol] | several | 3.6.3.2 | - | -
MGt5: magnesium transport in/out via permease (no H+) | magnesium [cytosol] <-> magnesium [extracellular space] | several | - | SA21272_RS14155 or SA21272_RS14000 | -
RIBABCte: D-ribose transport out via ABC system | ATP [cytosol] + H2O [cytosol] + D-ribose [cytosol] -> ADP [cytosol] + H+ [cytosol] + phosphate [cytosol] + D-ribose [extracellular space] | several | - | unknown genes and SA21272_RS08600 | -
RIBabc: D-ribose transport via ABC system | ATP [cytosol] + H2O [cytosol] + D-ribose [extracellular space] -> ADP [cytosol] + H+ [cytosol] + phosphate [cytosol] + D-ribose [cytosol] | several | 3.6.3.17 | unknown genes and SA21272_RS08600 and unknown gene) or SA21272_RS08605 | -
THMabc: thiamine transport via ABC system | ATP [cytosol] + H2O [cytosol] + Thiamin [extracellular space] -> ADP [cytosol] + H+ [cytosol] + phosphate [cytosol] + Thiamin [cytosol] | several | - | - | -
THMte: Thiamine export via diffusion | Thiamin [cytosol] -> Thiamin [extracellular space] | several | - | - | -